Reactions with no subsystem in Wolbachia pipientis wMel (part 4 of 10)
Subsystem of Path2Models BMID000000141406, a genome-scale metabolic model of Wolbachia pipientis wMel. It holds 1321 reactions and 1771 genes.

- H2O + an oleoyl-[acp] <=> oleate + holo-[acyl-carrier protein] in the intracellular. MNXR36854_i (EC 3.1.2.14), no gene assigned.
- H(+) + holo-[acyl-carrier protein] + malonyl-CoA <=> CoA + a malonyl-[acp] in the intracellular. MNXR62017_i (EC 2.3.1.39), encoded by MetaCyc_FBGN0036691_MONOMER or MetaCyc_FBGN0042627_MONOMER.
- CO(2) + a 3-oxoacyl-[acp] + holo-[acyl-carrier protein] <=> a malonyl-[acp] + acyl-[acyl-carrier protein] in the intracellular. MNXR61508_i (EC 2.3.1.41), encoded by MetaCyc_FBGN0037356_MONOMER or MetaCyc_FBGN0042627_MONOMER.
- CO(2) + an acetoacetyl-[acp] + holo-[acyl-carrier protein] <=> acetyl-[acyl-carrier protein] + a malonyl-[acp] in the intracellular. MNXR47463_i (EC 2.3.1.41), encoded by MetaCyc_FBGN0037356_MONOMER or MetaCyc_FBGN0042627_MONOMER.
- acetyl-CoA(4-) + a malonyl-[acp] <=> an acetoacetyl-[acp] + CoA + CO(2) in the intracellular. 3-OXOACYL-ACP-COA-SYNTHIII-RXN, no gene assigned.
- H(+) + NADPH + an acetoacetyl-[acp] <=> NADP(+) + a (R)-3-hydroxybutanoyl-[acp] in the intracellular. MNXR23861_i (EC 1.1.1.100), no gene assigned.
- H2O + a crotonyl-[acp] <=> a (R)-3-hydroxybutanoyl-[acp] in the intracellular. MNXR20006_i (EC 4.2.1.59), no gene assigned.
- H(+) + (6E)-8-oxogeranial + NADPH <=> (6E)-8-oxogeraniol + NADP(+) in the intracellular. (6E)-8-oxogeraniol:NADP+ oxidoreductase (EC 1.1.1.-, 1.1.1.324), no gene assigned.
- H(+) + (6E)-8-oxogeraniol + NADPH <=> (6E)-8-hydroxygeraniol + NADP(+) in the intracellular. (6E)-8-hydroxygeraniol:NADP+ oxidoreductase (EC 1.1.1.-, 1.1.1.324), no gene assigned.
- H(+) + dioxygen + NADPH + geraniol <=> (6E)-8-hydroxygeraniol + H2O + NADP(+) in the intracellular. MNXR14298_i (EC 1.14.13.152, 1.14.13.-), no gene assigned.
- H(+) + (6E)-8-hydroxygeranial + NADPH <=> (6E)-8-hydroxygeraniol + NADP(+) in the intracellular. (6E)-8-hydroxygeraniol:NADP+ oxidoreductase (EC 1.1.1.-, 1.1.1.324), no gene assigned.
- (S)-lactaldehyde + NADP(+) <=> methylglyoxal + NADPH + H(+) in the intracellular. RXN-8636, no gene assigned.
- H(+) + methylglyoxal <=> methylglyoxal in the intracellular. MNXR20818_i, no gene assigned.
- methylglyoxal + a reduced cofactor F420 <=> (S)-lactaldehyde + an oxidized factor F420 in the intracellular. MNXR20825_i (EC 1.1.1.-), no gene assigned.
- H(+) + NADH(2-) + (S)-lactaldehyde <=> (S)-propane-1,2-diol + NAD(+) in the intracellular. (S)-Propane-1,2-diol:NAD+ oxidoreductase (EC 1.1.1.77), no gene assigned.
- H(+) + NADH(2-) + hydroxyacetone <=> (S)-propane-1,2-diol + NAD(+) in the intracellular. MNXR23380_i, no gene assigned.
- H(+) + NADH(2-) + an oxidized electron acceptor <=> AH2 + NAD(+) in the intracellular. NADH:acceptor oxidoreductase (EC 1.6.99.3, 1.6.99.5), encoded by MetaCyc_FBGN0039909_MONOMER or MetaCyc_FBGN0017566_MONOMER or MetaCyc_FBGN0025839_MONOMER or MetaCyc_FBGN0029868_MONOMER or MetaCyc_FBGN0029888_MONOMER or MetaCyc_FBGN0029971_MONOMER or MetaCyc_FBGN0030605_MONOMER or MetaCyc_FBGN0030718_MONOMER or MetaCyc_FBGN0030853_MONOMER or MetaCyc_FBGN0017567_MONOMER or MetaCyc_FBGN0019957_MONOMER or MetaCyc_FBGN0039331_MONOMER or MetaCyc_FBGN0039669_MONOMER or MetaCyc_FBGN0011455_MONOMER or MetaCyc_FBGN0035404_MONOMER or MetaCyc_FBGN0036706_MONOMER or MetaCyc_FBGN0037001_MONOMER or MetaCyc_FBGN0047038_MONOMER or MetaCyc_FBGN0052230_MONOMER or MetaCyc_FBGN0033570_MONOMER or MetaCyc_FBGN0033961_MONOMER or MetaCyc_FBGN0034007_MONOMER or MetaCyc_FBGN0034645_MONOMER or MetaCyc_FBGN0035046_MONOMER or MetaCyc_FBGN0001989_MONOMER or MetaCyc_FBGN0021967_MONOMER or MetaCyc_FBGN0031228_MONOMER or MetaCyc_FBGN0031436_MONOMER or MetaCyc_FBGN0031505_MONOMER or MetaCyc_FBGN0031771_MONOMER or MetaCyc_FBGN0032511_MONOMER or MetaCyc_FBGN0040705_MONOMER.
- H2O + 3-demethylubiquinol-6 + an oxidized electron acceptor <=> AH2 + dioxygen + 6-methoxy-3-methyl-2-all-trans-polyprenyl-1,4-benzoquinol in the intracellular. MNXR64100_i (EC 1.14.-.-), no gene assigned.
- AH2 + Ubiquinone-10 <=> an oxidized electron acceptor + ubiquinol-10 in the intracellular. MNXR63728_i, no gene assigned.
- 2 H(+) + 3 AH2 + heme b + 3 dioxygen <=> Fe(2+) + 3 H2O + biliverdin(2-) + carbon monoxide + 3 an oxidized electron acceptor in the intracellular. MNXR61977_i (EC 1.14.99.3), encoded by MetaCyc_FBGN0037933_MONOMER.
- 3 H(+) + 5'-deoxyadenosine + formate + L-methionine zwitterion + 4-amino-2-methyl-5-phosphonatomethylpyrimidine(2-) + carbon monoxide <=> S-adenosyl-L-methionine + 5-amino-1-(5-phosphonato-D-ribosyl)imidazol-3-ium in the intracellular. MNXR57577_i (EC 4.1.99.17), no gene assigned.
- H(+) + S-adenosyl-L-homocysteine + ubiquinol-10 <=> S-adenosyl-L-methionine + 3-demethylubiquinol-10 in the intracellular. MNXR23725_i (EC 2.1.1.64), no gene assigned.
- H2O + 3-demethylubiquinol-10 + an oxidized electron acceptor <=> AH2 + dioxygen + 2-decaprenyl-6-methoxy-3-methylhydroquinone in the intracellular. MNXR63717_i (EC 1.14.-.-), no gene assigned.
- beta-D-glucose + an oxidized electron acceptor <=> AH2 + D-glucono-1,5-lactone in the intracellular. MNXR61963_i (EC 1.1.99.10), encoded by MetaCyc_FBGN0030596_MONOMER.
- AH2 + 2-dehydro-D-gluconate <=> D-gluconate + an oxidized electron acceptor in the intracellular. D-Gluconate:acceptor 2-oxidoreductase (EC 1.1.99.3), no gene assigned.
- H(+) + NADPH + an oxidized electron acceptor <=> AH2 + NADP(+) in the intracellular. NADPH:acceptor oxidoreductase (EC 1.6.99.1, 1.6.99.6), encoded by MetaCyc_FBGN0037749_MONOMER.
- AH2 + phenylglyoxylate <=> (S)-mandelate + an oxidized electron acceptor in the intracellular. (S)-2-hydroxy-2-phenylacetate:acceptor 2-oxidoreductase (EC 1.1.99.31), no gene assigned.
- H2O + taurine + an oxidized electron acceptor <=> H(+) + NH4(+) + AH2 + sulfoacetaldehyde in the intracellular. taurine:(acceptor) oxidoreductase (deaminating) (EC 1.4.99.2), no gene assigned.
- AH2 + 3'-ketolactose <=> an oxidized electron acceptor + alpha-lactose in the intracellular. MNXR62003_i (EC 1.1.99.13), no gene assigned.
- an [eIF5A-precursor]-deoxyhypusine + AH2 + dioxygen <=> an eIF5A-hypusine + H2O + an oxidized electron acceptor in the intracellular. MNXR61928_i (EC 1.14.99.29), encoded by MetaCyc_FBGN0011013_MONOMER.
- H2O + an oxidized electron acceptor + 3-demethylubiquinol-9 <=> 6-methoxy-3-methyl-2-all-trans-nonaprenyl-1,4-benzoquinol + AH2 + dioxygen in the intracellular. MNXR63719_i (EC 1.14.-.-), no gene assigned.
- AH2 + Ubiquinone-9 <=> ubiquinol-9 + an oxidized electron acceptor in the intracellular. MNXR63727_i, no gene assigned.
- H2O + 3-demethylubiquinol-8 + an oxidized electron acceptor <=> 5-methoxy-2-methyl-3-octaprenylhydroquinone + AH2 + dioxygen in the intracellular. MNXR62055_i (EC 1.14.-.-), no gene assigned.
- H(+) + 5-methoxy-2-methyl-3-octaprenylhydroquinone + S-adenosyl-L-homocysteine <=> S-adenosyl-L-methionine + 6-methoxy-2-octaprenylhydroquinone in the intracellular. MNXR36762_i (EC 2.1.1.201), no gene assigned.
- H(+) + 3-methoxy-4-hydroxy-5-all-trans-octaprenylbenzoate + S-adenosyl-L-homocysteine <=> S-adenosyl-L-methionine + 3,4-dihydroxy-5-all-trans-octaprenylbenzoate in the intracellular. MNXR23738_i (EC 2.1.1.114), encoded by MetaCyc_FBGN0032922_MONOMER.
- H(+) + 3-methoxy-4-hydroxy-5-all-trans-heptaprenylbenzoate + S-adenosyl-L-homocysteine <=> S-adenosyl-L-methionine + 3,4-dihydroxy-5-all-trans-heptaprenylbenzoate in the intracellular. MNXR23743_i (EC 2.1.1.114), encoded by MetaCyc_FBGN0032922_MONOMER.
- H(+) + ubiquinol-7 + S-adenosyl-L-homocysteine <=> S-adenosyl-L-methionine + 3-demethylubiquinol-7 in the intracellular. MNXR23718_i (EC 2.1.1.64), no gene assigned.
- H2O + NADP(+) + 3-demethylubiquinol-7 <=> H(+) + 6-methoxy-3-methyl-2-all-trans-heptaprenyl-1,4-benzoquinol + dioxygen + NADPH in the intracellular. MNXR23717_i (EC 1.14.13.-), no gene assigned.
- H(+) + 6-methoxy-3-methyl-2-all-trans-heptaprenyl-1,4-benzoquinol + S-adenosyl-L-homocysteine <=> S-adenosyl-L-methionine + 2-methoxy-6-all trans-heptaprenyl-2-methoxy-1,4-benzoquinol in the intracellular. MNXR23716_i (EC 2.1.1.201), no gene assigned.
- H(+) + S-adenosyl-L-homocysteine + [myelin basic protein]-Nω-methyl-arginine <=> S-adenosyl-L-methionine + [myelin basic protein]-L-arginine in the intracellular. MNXR61484_i (EC 2.1.1.126), encoded by MetaCyc_FBGN0037834_MONOMER or MetaCyc_FBGN0038306_MONOMER or MetaCyc_FBGN0038189_MONOMER.
- S-adenosyl-L-homocysteine + a protein c-terminal s-farnesyl-l-cysteine methyl ester <=> S-adenosyl-L-methionine + a protein c-terminal S-farnesyl-L-cysteine in the intracellular. MNXR19339_i (EC 2.1.1.100), encoded by MetaCyc_FBGN0036336_MONOMER.
- an rRNA: + S-adenosyl-L-methionine + rRNA: <=> S-adenosyl-L-homocysteine + rRNA containing N1-methylguanine: in the intracellular. RRNA-GUANINE-N1--METHYLTRANSFERASE-RXN, encoded by MetaCyc_FBGN0030720_MONOMER.
- S-adenosyl-L-homocysteine + N7-methylguanine46 in tRNA <=> guanine46 in tRNA + S-adenosyl-L-methionine in the intracellular. MNXR24845_i (EC 2.1.1.33), encoded by MetaCyc_FBGN0025572_MONOMER or MetaCyc_FBGN0025629_MONOMER.
- H(+) + S-adenosyl-L-homocysteine + m7G(5')pppm6Am <=> S-adenosyl-L-methionine + m7G(5')pppAm in the intracellular. MNXR36768_i (EC 2.1.1.62), encoded by MetaCyc_FBGN0039139_MONOMER or MetaCyc_FBGN0032016_MONOMER.
- H(+) + 3-nonaprenyl-4-hydroxy-5-methoxybenzoate + S-adenosyl-L-homocysteine <=> 3-nonaprenyl-4,5-dihydroxybenzoate + S-adenosyl-L-methionine in the intracellular. MNXR23739_i (EC 2.1.1.114), encoded by MetaCyc_FBGN0032922_MONOMER.
- H(+) + dioxygen + NADPH + nonaprenyl-4-hydroxybenzoate <=> 3-nonaprenyl-4,5-dihydroxybenzoate + H2O + NADP(+) in the intracellular. MNXR37860_i (EC 1.14.13.-), no gene assigned.
- H(+) + (6E)-8-oxogeranial + NADPH <=> (6E)-8-hydroxygeranial + NADP(+) in the intracellular. (6E)-8-hydroxygeranial:NADP+ oxidoreductase (EC 1.1.1.-, 1.1.1.324), no gene assigned.
- H(+) + NADPH + S-formylglutathionate(1-) <=> S-(hydroxymethyl)glutathione(1-) + NADP(+) in the intracellular. S-(hydroxymethyl)glutathione:NADP+ oxidoreductase (EC 1.1.1.284), encoded by MetaCyc_FBGN0011768_MONOMER.
- H(+) + (S)-2-hydroxy-2-ethyl-3-oxobutanoate + NADPH <=> (2R,3R)-2,3-dihydroxy-3-methylpentanoate + NADP(+) in the intracellular. MNXR3146_i (EC 1.1.1.86), no gene assigned.
- H(+) + 5beta-cholestane-3alpha,7alpha,26-triol + dioxygen + NADPH <=> 3alpha,7alpha-dihydroxy-5beta-cholestan-26-al + 2 H2O + NADP(+) in the intracellular. MNXR4028_i (EC 1.14.13.15), no gene assigned.
- H(+) + dioxygen + NADPH + 4-coumaroyl-4'-hydroxyphenyllactate <=> 4-coumaroyl-3',4'-dihydroxyphenyllactate + H2O + NADP(+) in the intracellular. MNXR22882_i, no gene assigned.
- H2O + (R)-rosmarinate + NADP(+) <=> H(+) + 4-coumaroyl-3',4'-dihydroxyphenyllactate + dioxygen + NADPH in the intracellular. MNXR63358_i, no gene assigned.
- 2 H(+) + dioxygen + diprenylphlorisobutyrophenone <=> cohumulone + H2O in the intracellular. MNXR22942_i, no gene assigned.
- protoporphyrinogen(2-) + 3 dioxygen <=> Protoporphyrin + 6 H2O in the intracellular. RXN-9259, encoded by MetaCyc_FBGN0020018_MONOMER or MetaCyc_FBGN0031817_MONOMER.
- protoporphyrinogen(2-) + 3 a menaquinone <=> 3 a menaquinol + Protoporphyrin in the intracellular. MNXR63934_i (EC 1.3.5.3), no gene assigned.
- a menaquinol + oxaloacetate <=> a menaquinone + (S)-malate in the intracellular. MNXR52452_i (EC 1.1.5.4), no gene assigned.
- succinate(2-) + a menaquinone <=> a menaquinol + fumarate(2-) in the intracellular. MNXR52112_i (EC 1.3.5.4), no gene assigned.
- L-canavanine + fumarate(2-) <=> canavaninosuccinate in the intracellular. MNXR22505_i (EC 4.3.2.1), encoded by MetaCyc_FBGN0032076_MONOMER.
- H(+) + canavaninosuccinate + diphosphate(3-) + AMP <=> O-ureidohomoserine + ATP + L-aspartate(1-) in the intracellular. MNXR20784_i (EC 6.3.4.5), encoded by MetaCyc_FBGN0026565_MONOMER.
- carbamoyl phosphate(2-) + L-canaline <=> O-ureidohomoserine + phosphate in the intracellular. MNXR23556_i (EC 2.1.3.-), no gene assigned.
- H2O + N(4)-(beta-N-acetyl-D-glucosaminyl)-L-asparagine zwitterion <=> H(+) + N-acetyl-beta-D-glucosaminylamine + L-aspartate(1-) in the intracellular. N4-(beta-N-Acetyl-D-glucosaminyl)-L-asparagine amidohydrolase (EC 3.5.1.26), encoded by MetaCyc_FBGN0033431_MONOMER or MetaCyc_FBGN0034427_MONOMER or MetaCyc_FBGN0034665_MONOMER.
- succinate(2-) + L-glutamine residue <=> an ubiquinol + fumarate(2-) in the intracellular. MNXR64189_i (EC 1.3.5.1), encoded by MetaCyc_FBGN0037873_MONOMER or MetaCyc_FBGN0039112_MONOMER or MetaCyc_FBGN0036222_MONOMER or MetaCyc_FBGN0014028_MONOMER or MetaCyc_FBGN0017539_MONOMER.
- 5 H(+) + NADH(2-) + L-glutamine residue <=> 4 H(+) + an ubiquinol + NAD(+) in the intracellular. MNXR62045_i (EC 1.6.5.3), encoded by MetaCyc_FBGN0039909_MONOMER or MetaCyc_FBGN0017566_MONOMER or MetaCyc_FBGN0025839_MONOMER or MetaCyc_FBGN0029888_MONOMER or MetaCyc_FBGN0030605_MONOMER or MetaCyc_FBGN0030718_MONOMER or MetaCyc_FBGN0030853_MONOMER or MetaCyc_FBGN0031021_MONOMER or MetaCyc_FBGN0017567_MONOMER or MetaCyc_FBGN0019957_MONOMER or MetaCyc_FBGN0039331_MONOMER or MetaCyc_FBGN0039669_MONOMER or MetaCyc_FBGN0011455_MONOMER or MetaCyc_FBGN0035404_MONOMER or MetaCyc_FBGN0036706_MONOMER or MetaCyc_FBGN0037001_MONOMER or MetaCyc_FBGN0037172_MONOMER or MetaCyc_FBGN0047038_MONOMER or MetaCyc_FBGN0013679_MONOMER or MetaCyc_FBGN0013680_MONOMER or MetaCyc_FBGN0013681_MONOMER or MetaCyc_FBGN0013682_MONOMER or MetaCyc_FBGN0013683_MONOMER or MetaCyc_FBGN0013684_MONOMER or MetaCyc_FBGN0013685_MONOMER or MetaCyc_FBGN0033570_MONOMER or MetaCyc_FBGN0034007_MONOMER or MetaCyc_FBGN0034251_MONOMER or MetaCyc_FBGN0034645_MONOMER or MetaCyc_FBGN0035046_MONOMER or MetaCyc_FBGN0021967_MONOMER or MetaCyc_FBGN0031436_MONOMER or MetaCyc_FBGN0031505_MONOMER or MetaCyc_FBGN0031684_MONOMER or MetaCyc_FBGN0032511_MONOMER.
- 4 H(+) + 2 H2O + 2 L-glutamine residue <=> 4 H(+) + 2 an ubiquinol + dioxygen in the intracellular. MNXR63906_i (EC 1.10.3.-), no gene assigned.
- L-glutamine residue + sn-glycerol 3-phosphate(2-) <=> an ubiquinol + glycerone phosphate in the intracellular. MNXR63900_i (EC 1.1.5.3), encoded by MetaCyc_FBGN0022160_MONOMER or MetaCyc_FBGN0033190_MONOMER or MetaCyc_FBGN0033388_MONOMER or MetaCyc_FBGN0013810_MONOMER or MetaCyc_FBGN0028848_MONOMER.
- 8 H(+) + 2 H2O + 2 L-glutamine residue <=> 8 H(+) + 2 an ubiquinol + dioxygen in the intracellular. MNXR63907_i (EC 1.10.3.10), no gene assigned.
- H(+) + NADH(2-) + L-glutamine residue <=> an ubiquinol + NAD(+) in the intracellular. MNXR63912_i (EC 1.6.5.3, 1.6.5.9), encoded by MetaCyc_FBGN0017567_MONOMER or MetaCyc_FBGN0034007_MONOMER or MetaCyc_FBGN0034251_MONOMER or MetaCyc_FBGN0039331_MONOMER or MetaCyc_FBGN0039909_MONOMER or MetaCyc_FBGN0013680_MONOMER or MetaCyc_FBGN0013681_MONOMER or MetaCyc_FBGN0013679_MONOMER or MetaCyc_FBGN0013682_MONOMER or MetaCyc_FBGN0013683_MONOMER or MetaCyc_FBGN0013684_MONOMER or MetaCyc_FBGN0013685_MONOMER or MetaCyc_FBGN0031684_MONOMER or MetaCyc_FBGN0037172_MONOMER or MetaCyc_FBGN0031021_MONOMER.
- H(+) + NADH(2-) + beta-D-fructofuranose 6-phosphate(2-) <=> NAD(+) + D-mannitol 1-phosphate in the intracellular. MNXR37190_i (EC 1.1.1.17), no gene assigned.
- H2O + D-mannitol 1-phosphate <=> D-mannitol + phosphate in the intracellular. MNXR33003_i (EC 3.1.3.22), no gene assigned.
- H(+) + NADH(2-) + D-mannopyranose <=> D-mannitol + NAD(+) in the intracellular. mannitol:NAD+ 1-oxidoreductase (EC 1.1.1.255), no gene assigned.
- H(+) + NADH(2-) + acetyl-CoA(4-) + NADPH + malonyl-CoA <=> CoA + CO(2) + acyl-CoA + NADP(+) + NAD(+) in the intracellular. MNXR61944_i (EC 2.3.1.86), encoded by MetaCyc_FBGN0039156_MONOMER.
- diphosphate(3-) + AMP + acyl-CoA <=> CoA + ATP + oleate in the intracellular. MNXR22988_i (EC 6.2.1.3), encoded by MetaCyc_FBGN0027601_MONOMER or MetaCyc_FBGN0029945_MONOMER or MetaCyc_FBGN0039156_MONOMER or MetaCyc_FBGN0036821_MONOMER or MetaCyc_FBGN0010609_MONOMER or MetaCyc_FBGN0027348_MONOMER or MetaCyc_FBGN0028519_MONOMER or MetaCyc_FBGN0031703_MONOMER.
- diphosphate(3-) + AMP + oleoyl-CoA(4-) <=> CoA + ATP + oleate in the intracellular. MNXR2010_i (EC 6.2.1.3), encoded by MetaCyc_FBGN0039156_MONOMER or MetaCyc_FBGN0029945_MONOMER or MetaCyc_FBGN0027601_MONOMER or MetaCyc_FBGN0010609_MONOMER or MetaCyc_FBGN0036821_MONOMER or MetaCyc_FBGN0031703_MONOMER or MetaCyc_FBGN0028519_MONOMER or MetaCyc_FBGN0027348_MONOMER.
- H2O + oleamide <=> NH4(+) + oleate in the intracellular. fatty acylamide amidohydrolase (EC 3.5.1.99), encoded by MetaCyc_FBGN0033717_MONOMER or MetaCyc_FBGN0037547_MONOMER or MetaCyc_FBGN0037548_MONOMER or MetaCyc_FBGN0039341_MONOMER.
- nicotinamide + H2O <=> NH4(+) + nicotinate in the intracellular. R314-RXN, encoded by MetaCyc_FBGN0037906_MONOMER.
- H(+) + nicotinate + D-ribose 5-phosphate <=> nicotinate beta-D-ribonucleotide + H2O in the intracellular. MNXR63536_i (EC 3.2.2.-), no gene assigned.
- 2 H(+) + L-canaline <=> NH4(+) + L-homoserine zwitterion in the intracellular. MNXR22517_i, no gene assigned.
- H(+) + H(+) + NADPH + L-canaline <=> NH4(+) + L-homoserine zwitterion + NADP(+) in the intracellular. MNXR22559_i (EC 1.6.6.-), no gene assigned.
- NH4(+) + 2-oxobutanoate <=> L-homoserine zwitterion in the intracellular. MNXR5580_i (EC 4.4.1.1), encoded by MetaCyc_FBGN0000566_MONOMER or MetaCyc_FBGN0032393_MONOMER.
- CoA + O-succinyl-L-homoserinate(1-) <=> L-homoserine zwitterion + succinyl-CoA in the intracellular. MNXR61980_i (EC 2.3.1.46), no gene assigned.
- succinate(2-) + (R)-2-benzylsuccinyl-CoA(5-) <=> 2-benzylsuccinate(2-) + succinyl-CoA in the intracellular. MNXR63594_i (EC 2.8.3.15), no gene assigned.
- 3-oxo monocarboxylic acid + succinyl-CoA <=> 3-oxo-fatty acyl-CoA(4-) + succinate(2-) in the intracellular. MNXR61630_i (EC 2.8.3.5), encoded by MetaCyc_FBGN0035298_MONOMER.
- NADP(+) + a (3R)-3-hydroxyacyl-CoA <=> 3-oxo-fatty acyl-CoA(4-) + NADPH + H(+) in the intracellular. ACETOACETYL-COA-REDUCTASE-RXN, encoded by MetaCyc_FBGN0021765_MONOMER.
- CO(2) + succinate(2-) + a [procollagen]-5-hydroxy-L-lysine <=> 2-oxoglutarate + dioxygen + procollagen L-lysine in the intracellular. MNXR37238_i (EC 1.14.11.4), encoded by MetaCyc_FBGN0036147_MONOMER or MetaCyc_FBGN0051915_MONOMER.
- N(2)-succinyl-L-ornithinate(1-) + 2-oxoglutarate <=> L-glutamate + N-succinyl-L-glutamic 5-semialdehyde(2-) in the intracellular. SUCCORN-AMINOTRANSFERASE-RXN, encoded by MetaCyc_FBGN0022774_MONOMER or MetaCyc_FBGN0036381_MONOMER.
- a 5,10-methylene-tetrahydrofolate + ATP + L-glutamate <=> a 5,10-methylene-tetrahydrofolate + ADP + phosphate in the intracellular. MNXR37935_i (EC 6.3.2.17), encoded by MetaCyc_FBGN0030407_MONOMER or MetaCyc_FBGN0051773_MONOMER.
- 2-oxoglutarate + (S,S,S)-nicotianamine trizwitterion <=> 3''-deamino-3''-oxonicotianaminium(1-) + L-glutamate in the intracellular. nicotianamine:2-oxoglutarate aminotransferase; nicotianamine transaminase (EC 2.6.1.80), no gene assigned.
- H(+) + 3''-deamino-3''-oxonicotianaminium(1-) + NADPH <=> 2'-deoxymugineate + NADP(+) in the intracellular. 2'-deoxymugineic acid:NADP+ 3''-oxidoreductase (EC 1.1.1.285), no gene assigned.
- H(+) + 2-dehydropantolactone + NADPH <=> (R)-pantolactone + NADP(+) in the intracellular. (R)-Pantoyl-lactone:NADP+ oxidoreductase (B-specific) (EC 1.1.1.168, 1.1.1.214), no gene assigned.
- H(+) + (R)-pantothenate <=> beta-alanine zwitterion + (R)-pantolactone in the intracellular. MNXR22737_i (EC 6.3.2.-), no gene assigned.
- H(+) + N-methyl-β-alanine + S-adenosyl-L-homocysteine <=> beta-alanine zwitterion + S-adenosyl-L-methionine in the intracellular. MNXR22745_i (EC 2.1.1.49), encoded by MetaCyc_FBGN0031522_MONOMER.
- H2O + 3-ammoniopropanal + NADP(+) <=> 2 H(+) + beta-alanine zwitterion + NADPH in the intracellular. MNXR63293_i (EC 1.2.1.-), encoded by MetaCyc_FBGN0051075_MONOMER or MetaCyc_FBGN0036857_MONOMER or MetaCyc_FBGN0012036_MONOMER.
- 2-(3-carboxy-3-aminopropyl)-L-histidine in eEF-2 + S-adenosyl-L-methionine <=> 2-[3-carboxy-3-(methylammonio)propyl]-L-histidine in eEF-2 + S-adenosyl-L-homocysteine in the intracellular. DIPHTHINE-SYNTHASE-RXN, encoded by MetaCyc_FBGN0024558_MONOMER.
- H(+) + histone N6-methyl-L-lysine + S-adenosyl-L-homocysteine <=> S-adenosyl-L-methionine + histone-L-lysine in the intracellular. S-Adenosyl-L-methionine:histone-L-lysine N6-methyltransferase (EC 2.1.1.43), encoded by MetaCyc_FBGN0025639_MONOMER or MetaCyc_FBGN0011474_MONOMER or MetaCyc_FBGN0014963_MONOMER or MetaCyc_FBGN0086908_MONOMER or MetaCyc_FBGN0015610_MONOMER or MetaCyc_FBGN0005386_MONOMER or MetaCyc_FBGN0000629_MONOMER or MetaCyc_FBGN0034722_MONOMER or MetaCyc_FBGN0040022_MONOMER or MetaCyc_FBGN0030486_MONOMER or MetaCyc_FBGN0040372_MONOMER or MetaCyc_FBGN0003600_MONOMER or MetaCyc_FBGN0037841_MONOMER.
- H(+) + [histone]-Nω-methyl-arginine + S-adenosyl-L-homocysteine <=> S-adenosyl-L-methionine + [histone]-L-arginine in the intracellular. MNXR61483_i (EC 2.1.1.125), encoded by MetaCyc_FBGN0037770_MONOMER.
- H(+) + S-adenosyl-L-homocysteine + bergapten <=> S-adenosyl-L-methionine + Bergaptol in the intracellular. S-Adenosyl-L-methionine:bergaptol O-methyltransferase (EC 2.1.1.69), no gene assigned.
- H2O + Bergaptol + NADP(+) <=> H(+) + dioxygen + psoralen + NADPH in the intracellular. MNXR63513_i, no gene assigned.
- 2 H2O + acetone + psoralen + NADP(+) <=> H(+) + (7S)-marmesin + dioxygen + NADPH in the intracellular. R08207 (EC 1.14.13.102), no gene assigned.
- H(+) + H2O + N-methylputrescinium(2+) + dioxygen <=> H(+) + NH4(+) + hydrogen peroxide + N-methylaminobutanal in the intracellular. R05334 (EC 1.4.3.21, 1.4.3.22), no gene assigned.
- H2O + dioxygen + a [protein]-L-lysine <=> H(+) + NH4(+) + a protein L-allysine + hydrogen peroxide in the intracellular. MNXR62081_i (EC 1.4.3.13), encoded by MetaCyc_FBGN0039848_MONOMER or MetaCyc_FBGN0034660_MONOMER.
- H2O + [tRNAArg2]-adenosine34 <=> NH4(+) + [tRNAArg2]-inosine34 in the intracellular. MNXR24109_i (EC 3.5.4.-), encoded by MetaCyc_FBGN0028658_MONOMER.
- 2 H(+) + dioxygen + L-tryptophan zwitterion <=> CO(2) + NH4(+) + H2O + indole-3-acetaldehyde in the intracellular. MNXR22684_i (EC 1.13.99.-), no gene assigned.
- 4 H(+) + 4-coumaroyl-CoA + NADPH + 3 malonyl-CoA <=> 4 CoA + 3 CO(2) + isoliquiritigenin + H2O + NADP(+) in the intracellular. MNXR63205_i (EC 2.3.1.170), no gene assigned.
- 2-oxoglutarate + dioxygen + GA25 <=> GA13 + CO(2) + succinate(2-) in the intracellular. MNXR22750_i (EC 1.14.11.-), no gene assigned.
- H(+) + 2 CO(2) + gibberellin A4 + succinate(2-) <=> 2-oxoglutarate + GA36 + dioxygen in the intracellular. MNXR63350_i (EC 1.14.11.-), encoded by MetaCyc_FBGN0053099_MONOMER.
- H2O + GDP-4-dehydro-6-deoxy-alpha-D-mannose(2-) + L-glutamate <=> 2 H(+) + GDP-D-perosamine + 2-oxoglutarate in the intracellular. MNXR37834_i, no gene assigned.
- CO(2) + succinate(2-) + formaldehyde + protein N6-methyl-L-lysine <=> 2-oxoglutarate + dioxygen + protein N6,N6-dimethyl-L-lysine in the intracellular. MNXR37806_i (EC 1.14.11.27), encoded by MetaCyc_FBGN0033233_MONOMER or MetaCyc_FBGN0053182_MONOMER.
- 2-oxoglutarate + 4-hydroxy-L-glutamate(1-) <=> 4-hydroxy-2-oxoglutarate(2-) + L-glutamate in the intracellular. 4-Hydroxy-L-glutamate:2-oxoglutarate aminotransferase (EC 2.6.1.1, 2.6.1.23), no gene assigned.
- ATP + an N10-formyl-tetrahydrofolate + L-glutamate <=> ADP + an N10-formyl-tetrahydrofolate + phosphate in the intracellular. MNXR37110_i (EC 6.3.2.17), encoded by MetaCyc_FBGN0030407_MONOMER or MetaCyc_FBGN0051773_MONOMER.
- 5,10-methenyl-tetrahydropteroyl-[γ-Glu](n) + H2O <=> an N10-formyl-tetrahydrofolate in the intracellular. MNXR22733_i (EC 3.5.4.9), encoded by MetaCyc_FBGN0010222_MONOMER or MetaCyc_FBGN0020385_MONOMER.
- H(+) + ATP + NADPH + L-glutamate <=> L-glutamic 5-semialdehyde zwitterion + NADP(+) + ADP + phosphate in the intracellular. MNXR37242_i, encoded by MetaCyc_FBGN0037146_MONOMER.
- H(+) + NADPH + lanosterol <=> 24,25-dihydrolanosterol + NADP(+) in the intracellular. MNXR64112_i (EC 1.3.1.72), no gene assigned.
- H(+) + dioxygen + 24,25-dihydrolanosterol + NADPH <=> 4,4-dimethyl-14α-hydroxymethyl-5α-cholesta-8-en-3β-ol + H2O + NADP(+) in the intracellular. MNXR24629_i, no gene assigned.
- H(+) + 4,4-dimethyl-14α-hydroxymethyl-5α-cholesta-8-en-3β-ol + dioxygen + NADPH <=> 4,4-dimethyl-14α-formyl-5α-cholesta-8-en-3β-ol + 2 H2O + NADP(+) in the intracellular. MNXR24630_i, no gene assigned.
- H2O + formate + NADP(+) + 4,4-dimethyl-5-α-cholesta-8,14-dien-3-β-ol <=> 4,4-dimethyl-14α-formyl-5α-cholesta-8-en-3β-ol + dioxygen + NADPH in the intracellular. MNXR24631_i, no gene assigned.
- H(+) + dioxygen + 4,4-dimethyl-5α-cholesta-8-en-3-β-ol + NADPH <=> 4α-hydroxymethyl-4β-methyl-5α-cholesta-8-en-3β-ol + H2O + NADP(+) in the intracellular. MNXR64118_i, encoded by MetaCyc_FBGN0030485_MONOMER or MetaCyc_FBGN0030509_MONOMER.
- H(+) + 4α-hydroxymethyl-4β-methyl-5α-cholesta-8-en-3β-ol + dioxygen + NADPH <=> 4α-formyl-4β-methyl-5α-cholesta-8-en-3β-ol + 2 H2O + NADP(+) in the intracellular. MNXR64119_i, encoded by MetaCyc_FBGN0030485_MONOMER or MetaCyc_FBGN0030509_MONOMER.
- 4α-formyl-4β-methyl-5α-cholesta-8-en-3β-ol + dioxygen + NADPH <=> 4α-carboxy-4β-methyl-5α-cholesta-8-en-3β-ol + H2O + NADP(+) in the intracellular. MNXR64128_i, encoded by MetaCyc_FBGN0030485_MONOMER or MetaCyc_FBGN0030509_MONOMER.
- 4α-carboxy-4β-methyl-5α-cholesta-8-en-3β-ol + NADP(+) <=> 4α-methyl-5α-cholesta-8-en-3-one + CO(2) + NADPH in the intracellular. MNXR64129_i (EC 1.1.1.170), no gene assigned.
- H(+) + 4α-methyl-5α-cholesta-8-en-3-one + NADPH <=> 4alpha-methylcholest-8-en-3beta-ol + NADP(+) in the intracellular. MNXR24658_i (EC 1.1.1.270), no gene assigned.
- H(+) + dioxygen + 4alpha-methylcholest-8-en-3beta-ol + NADPH <=> 4α-hydroxymethyl-5α-cholesta-8-en-3β-ol + H2O + NADP(+) in the intracellular. MNXR64133_i, encoded by MetaCyc_FBGN0030485_MONOMER or MetaCyc_FBGN0030509_MONOMER.
- H(+) + 4α-hydroxymethyl-5α-cholesta-8-en-3β-ol + dioxygen + NADPH <=> 4α-formyl-5α-cholesta-8-en-3β-ol + 2 H2O + NADP(+) in the intracellular. MNXR64134_i, encoded by MetaCyc_FBGN0030485_MONOMER or MetaCyc_FBGN0030509_MONOMER.
- H2O + 3-all-trans-hexaprenyl-4,5-dihydroxybenzoate + NADP(+) <=> H(+) + 3-hexaprenyl-4-hydroxybenzoate + dioxygen + NADPH in the intracellular. MNXR64097_i (EC 1.14.13.-), no gene assigned.
- 2 H(+) + diprenylphlorisovalerophenone + dioxygen <=> humulone + H2O in the intracellular. MNXR22941_i, no gene assigned.
- 2 H2O + 4 semiquinone <=> dioxygen + 4 benzenediol in the intracellular. MNXR62001_i (EC 1.10.3.2), encoded by MetaCyc_FBGN0052557_MONOMER or MetaCyc_FBGN0259247_MONOMER.
- H2O + (2R)-2-hydroxy-2-methylbutanenitrile + NADP(+) <=> H(+) + 2-methylbutyronitrile + dioxygen + NADPH in the intracellular. MNXR23938_i (EC 1.14.13.-), no gene assigned.
- H2O + 2-methylbutyronitrile <=> (Z)-2-methylbutanal oxime in the intracellular. MNXR37901_i (EC 1.14.13.-), no gene assigned.
- 2 H(+) + 2 H2O + 2 1-pyrroline-3-hydroxy-5-carboxylate <=> dioxygen + 2 trans-4-hydroxy-L-proline zwitterion in the intracellular. MNXR20456_i (EC 1.5.99.-), encoded by MetaCyc_FBGN0003423_MONOMER.
- H2O + S-sulfanylglutathionate(1-) + dioxygen <=> H(+) + glutathione + HSO(3)(-) in the intracellular. S-sulfanylglutathione:oxygen oxidoreductase (EC 1.13.11.18), no gene assigned.
- 2 glutathione + an oxidized glutaredoxin <=> glutathione disulfide(2-) + a reduced glutaredoxin in the intracellular. MNXR20655_i (EC 1.8.4.-), no gene assigned.
- H2O + arsenite(1-) + an oxidized glutaredoxin <=> a reduced glutaredoxin + arsenate(2-) in the intracellular. MNXR24028_i (EC 1.20.4.1), no gene assigned.
- purine ribonucleoside + arsenate(2-) <=> ribose-1-arsenate + purine nucleobase in the intracellular. MNXR37677_i (EC 2.4.2.1), encoded by MetaCyc_FBGN0035348_MONOMER or MetaCyc_FBGN0034898_MONOMER.
- H(+) + ribose-1-arsenate + dihydrolipoate <=> lipoate + aldehydo-D-ribose + arsenite(1-) in the intracellular. MNXR22786_i, no gene assigned.
- beta-D-ribose <=> aldehydo-D-ribose in the intracellular. MNXR24255_i, no gene assigned.
- H(+) + aldehydo-D-ribose + nicotinamide <=> beta-nicotinamide D-riboside + H2O in the intracellular. MNXR23282_i (EC 3.2.2.-), no gene assigned.
- H(+) + ADP + D-ribose 5-phosphate <=> aldehydo-D-ribose + ATP in the intracellular. MNXR62118_i (EC 2.7.1.15), encoded by MetaCyc_FBGN0025640_MONOMER or MetaCyc_FBGN0032424_MONOMER.
- H2O + adenosine <=> adenine + aldehydo-D-ribose in the intracellular. MNXR20082_i (EC 3.2.2.7), no gene assigned.
- H2O + guanosine <=> aldehydo-D-ribose + guanine in the intracellular. MNXR24172_i (EC 3.2.2.1), no gene assigned.
- H2O + inosine <=> aldehydo-D-ribose + hypoxanthine in the intracellular. MNXR20463_i (EC 3.2.2.2), no gene assigned.
- H2O + cis-zeatin riboside <=> aldehydo-D-ribose + cis-zeatin in the intracellular. MNXR22620_i, no gene assigned.
- H2O + xanthosine <=> aldehydo-D-ribose + 9H-xanthine in the intracellular. MNXR24171_i (EC 3.2.2.1), no gene assigned.
- hypoxanthine + H2O <=> 2 H(+) + 9H-xanthine in the intracellular. RXN0-902, no gene assigned.
- H(+) + cis-zeatin-7-N-glucoside + UDP <=> cis-zeatin + UDP-D-glucose(2-) in the intracellular. MNXR63255_i (EC 2.4.1.-), encoded by MetaCyc_FBGN0011591_MONOMER or MetaCyc_FBGN0026315_MONOMER or MetaCyc_FBGN0027074_MONOMER.
- H(+) + UDP + O-beta-D-glucosyl-trans-zeatin <=> cis-zeatin + UDP-D-glucose(2-) in the intracellular. MNXR63257_i (EC 2.4.1.215), encoded by MetaCyc_FBGN0011591_MONOMER or MetaCyc_FBGN0026315_MONOMER or MetaCyc_FBGN0027074_MONOMER.